One subsystem of Path2Models BMID000000141458, a genome-scale metabolic model of Campylobacter jejuni subsp. doylei (strain ATCC BAA-1458 / RM4099 / 269.97): 1 reaction and 1 gene.
The model assigns no subsystems; reactions are grouped by the KEGG pathway of their KEGG reaction, so a group may be only a fragment of its pathway. Arrows are two-way because the pipeline did not curate directions.

1. (5-Glutamyl)-peptide:amino-acid 5-glutamyltransferase, EC 2.3.2.2
   H(+) + an L-amino acid + leukotriene C4 <=> 5-L-glutamyl amino acid + leukotriene D4  (intracellular)
   Genes: JJD26997_0042

Subsystem: Arachidonic acid metabolism